Cysteine and methionine metabolism in Latilactobacillus curvatus
Subsystem of Lactobacillus curvatus NRIC0822 (Tjmoutinho/Lactobacillus), a genome-scale metabolic model of Latilactobacillus curvatus. It holds 4 reactions and 3 genes.
The model file names no subsystems; reactions are grouped by the subsystem or pathway that their identifiers have in BiGG, VMH, KEGG or MetaCyc, so a group may be only a fragment of its pathway.

1. Methylthioadenosine methylthioribohydrolase, EC 3.2.2.16, 3.2.2.9
   H2O + 5-Methylthioadenosine <-> Adenine + 5-Methylthio-D-ribose  (cytosol)
   Genes: 28038_._10_._peg_._1820 and 28038_._10_._peg_._1820

2. S-Adenosyl-L-homocysteine homocysteinylribohydrolase, EC 3.2.2.9
   H2O + S-Adenosyl-homocysteine <-> Adenine + S-Ribosylhomocysteine  (cytosol)
   Genes: 28038_._10_._peg_._1820 and 28038_._10_._peg_._1820

3. ATP:L-methionine S-adenosyltransferase, EC 2.5.1.6
   H2O + ATP + L-Methionine -> Phosphate + PPi + S-Adenosyl-L-methionine + H+  (cytosol)
   Genes: 28038_._10_._peg_._1729

4. 3-Mercaptolactate:NAD+ oxidoreductase, EC 1.1.1.27
   NAD + 3-Mercaptolactate <-> NADH + H+ + Mercaptopyruvate  (cytosol)
   Genes: 28038_._10_._peg_._1527

Genes: 28038_._10_._peg_._1820, 28038_._10_._peg_._1729, 28038_._10_._peg_._1527